Path2Models BMID000000142416: Valine, leucine and isoleucine degradation
Organism: Listeria monocytogenes FSL R2-561
19 reactions and 12 genes.
The model assigns no subsystems; reactions are grouped by the KEGG pathway of their KEGG reaction, so a group may be only a fragment of its pathway. Arrows are two-way because the pipeline did not curate directions.

- H(+) + CoA + (3S)-3-hydroxy-3-methylglutaryl-CoA(5-) ⇌ acetoacetyl-CoA(4-) + H2O + acetyl-CoA(4-) in the intracellular. acetyl-CoA:acetoacetyl-CoA C-acetyltransferase (thioester-hydrolysing, carboxymethyl-forming) (EC 2.3.3.10, 4.1.3.5), encoded by LMKG_00800.
- CoA + acetoacetyl-CoA(4-) ⇌ 2 acetyl-CoA(4-) in the intracellular. Acetyl-CoA:acetyl-CoA C-acetyltransferase (EC 2.3.1.16, 2.3.1.9), encoded by LMKG_00801.
- 2 H(+) + 3-methyl-2-oxobutanoate + Thiamine diphosphate ⇌ CO(2) + 2-Methyl-1-hydroxypropyl-TPP in the intracellular. R07599 (EC 1.2.4.4), encoded by LMKG_00845 or LMKG_00846.
- H(+) + [Dihydrolipoyllysine-residue (2-methylpropanoyl)transferase] S-(2-methylpropanoyl)dihydrolipoyllysine + Thiamine diphosphate ⇌ 2-Methyl-1-hydroxypropyl-TPP + Enzyme N6-(lipoyl)lysine in the intracellular. R07600 (EC 1.2.4.4), encoded by LMKG_00845 or LMKG_00846.
- H(+) + NADH(2-) + Enzyme N6-(lipoyl)lysine ⇌ dihydrolipoylprotein + NAD(+) in the intracellular. enzyme N6-(dihydrolipoyl)lysine:NAD+ oxidoreductase (EC 1.8.1.4), encoded by LMKG_00847 or LMKG_01867 or LMKG_00844 or LMKG_00845 or LMKG_00846 or LMKG_01868 or LMKG_01869 or LMKG_01870.
- dihydrolipoylprotein + 2-methylbutanoyl-CoA ⇌ CoA + [Dihydrolipoyllysine-residue (2-methylpropanoyl)transferase] S-(2-methylbutanoyl)dihydrolipoyllysine in the intracellular. (S)-2-methylbutanoyl-CoA:enzyme N6-(dihydrolipoyl)lysine S-(2-methylbutanoyl)transferase (EC 2.3.1.168), encoded by LMKG_00844 or LMKG_00845 or LMKG_00846 or LMKG_00847 or LMKG_01867.
- H(+) + [Dihydrolipoyllysine-residue (2-methylpropanoyl)transferase] S-(2-methylbutanoyl)dihydrolipoyllysine + Thiamine diphosphate ⇌ 2-Methyl-1-hydroxybutyl-TPP + Enzyme N6-(lipoyl)lysine in the intracellular. R07604 (EC 1.2.4.4), encoded by LMKG_00845 or LMKG_00846 or LMKG_00844 or LMKG_00847 or LMKG_01867.
- 2 H(+) + (S)-3-methyl-2-oxovalerate + Thiamine diphosphate ⇌ CO(2) + 2-Methyl-1-hydroxybutyl-TPP in the intracellular. R07603 (EC 1.2.4.4), encoded by LMKG_00845 or LMKG_00846 or LMKG_00844 or LMKG_00847 or LMKG_01867.
- CoA + NAD(+) + (S)-methylmalonate semialdehyde ⇌ NADH(2-) + CO(2) + propionyl-CoA(4-) in the intracellular. (S)-Methylmalonate semialdehyde:NAD+ oxidoreductase (CoA-propanoylating) (EC 1.2.1.27), encoded by LMKG_01528.
- 2 H(+) + 4-methyl-2-oxopentanoate + Thiamine diphosphate ⇌ CO(2) + 3-Methyl-1-hydroxybutyl-TPP in the intracellular. R07601 (EC 1.2.4.4), encoded by LMKG_00845 or LMKG_00846.
- H(+) + [Dihydrolipoyllysine-residue (2-methylpropanoyl)transferase] S-(3-methylbutanoyl)dihydrolipoyllysine + Thiamine diphosphate ⇌ 3-Methyl-1-hydroxybutyl-TPP + Enzyme N6-(lipoyl)lysine in the intracellular. R07602 (EC 1.2.4.4), encoded by LMKG_00845 or LMKG_00846.
- H(+) + NADH(2-) + NH4(+) + 4-methyl-2-oxopentanoate ⇌ L-leucine zwitterion + H2O + NAD(+) in the intracellular. L-leucine:NAD+ oxidoreductase (deaminating) (EC 1.4.1.9), encoded by LMKG_01946.
- 4-methyl-2-oxopentanoate + L-glutamate ⇌ L-leucine zwitterion + 2-oxoglutarate in the intracellular. L-Leucine:2-oxoglutarate aminotransferase (EC 2.6.1.42, 2.6.1.6, 2.6.1.67), encoded by LMKG_01946.
- 3-methyl-2-oxobutanoate + L-glutamate ⇌ L-valine zwitterion + 2-oxoglutarate in the intracellular. L-Valine:2-oxoglutarate aminotransferase (EC 2.6.1.42, 2.6.1.6), encoded by LMKG_01946.
- 2-oxoglutarate + L-isoleucine zwitterion ⇌ (S)-3-methyl-2-oxovalerate + L-glutamate in the intracellular. L-Isoleucine:2-oxoglutarate aminotransferase (EC 2.6.1.42, 2.6.1.67), encoded by LMKG_01946.
- H2O + L-isoleucine zwitterion + dioxygen ⇌ NH4(+) + hydrogen peroxide + (S)-3-methyl-2-oxovalerate in the intracellular. L-Isoleucine:oxygen oxidoreductase (deaminating) (EC 1.4.3.2), encoded by LMKG_01946.
- H(+) + NADH(2-) + NH4(+) + 3-methyl-2-oxobutanoate ⇌ L-valine zwitterion + H2O + NAD(+) in the intracellular. L-Valine:NAD+ oxidoreductase(deaminating) (EC 1.4.1.23, 1.4.1.9), encoded by LMKG_01946.
- dihydrolipoylprotein + isobutyryl-CoA ⇌ CoA + [Dihydrolipoyllysine-residue (2-methylpropanoyl)transferase] S-(2-methylpropanoyl)dihydrolipoyllysine in the intracellular. 2-methylpropanoyl-CoA:enzyme N6-(dihydrolipoyl)lysine S-(2-methylpropanoyl)transferase (EC 2.3.1.168), encoded by LMKG_00844.
- dihydrolipoylprotein + isovaleryl-CoA ⇌ CoA + [Dihydrolipoyllysine-residue (2-methylpropanoyl)transferase] S-(3-methylbutanoyl)dihydrolipoyllysine in the intracellular. 3-methylbutanoyl-CoA:enzyme N6-(dihydrolipoyl)lysine S-(3-methylbutanoyl)transferase (EC 2.3.1.168), encoded by LMKG_00844.